One subsystem of KBase model GCF_000287335.1, a genome-scale metabolic model of secondary endosymbiont of Ctenarytaina eucalypti: 3 reactions and 1 gene.
The model file names no subsystems; reactions are grouped by the subsystem or pathway that their identifiers have in BiGG, VMH, KEGG or MetaCyc, so a group may be only a fragment of its pathway.

reaction | equation | compartment | EC | gene rule | PMID
3-Oxopropanoate:NAD+ oxidoreductase (decarboxylating, CoA-acetylating) | NADH + CO2 + Acetyl-CoA -> NAD + CoA + 3-Oxopropanoate | cytosol | 1.2.1.18, 1.2.1.27 | - | -
L-Alanine:3-oxopropanoate aminotransferase | L-Alanine + 3-Oxopropanoate -> Pyruvate + beta-Alanine | cytosol | 2.6.1.18 | - | -
(R)-Pantoate:beta-alanine ligase (AMP-forming) | ATP + beta-Alanine + Pantoate -> PPi + AMP + 2 H+ + PAN | cytosol | 6.3.2.1 | A359_RS01175 | -

Subsystem: beta-Alanine metabolism